Achromobacter xylosoxidans GCA_001299235.1 (cristalzucsd/Achromobacter_xylosoxidans): Nitrogen metabolism
Organism: Achromobacter xylosoxidans
16 reactions and 16 genes.
The model file names no subsystems; reactions are grouped by the subsystem or pathway that their identifiers have in BiGG, VMH, KEGG or MetaCyc, so a group may be only a fragment of its pathway.

reaction | equation | compartment | EC | gene rule | PMID
ALLTN: Allantoinase | H2O + Allantoin -> H+ + Allantoate | cytoplasm | 3.5.2.5 | G_CUI81207__46__1 [CUI81207.1] | -
ALLTAMH2: Allantoate amidinohydrolase | 2 H+ + H2O + Allantoate -> Ammonium + S-ureidoglycine + CO2 | cytoplasm | - | G_CUJ40543__46__1 [CUJ40543.1] | -
UGCIAMH: Ureidoglycine aminohydrolase | H2O + S-ureidoglycine -> Ammonium + (-)-Ureidoglycolate | cytoplasm | - | - | -
UGLYCH: Ureidoglycolate hydrolase | 2 H+ + H2O + (-)-Ureidoglycolate -> Glyoxylate + 2 Ammonium + CO2 | cytoplasm | 3.5.3.19, 3.5.1.116 | - | -
NODOy: Nitric oxide dioxygenase | 2 O2 + 2 Nitric oxide + Nicotinamide adenine dinucleotide phosphate - reduced -> H+ + Nicotinamide adenine dinucleotide phosphate + 2 Nitrate | cytoplasm | 1.14.12.17 | G_CUJ43712__46__1 [CUJ43712.1] | -
NITR: Nitrate reductase (NADH) | H+ + Nicotinamide adenine dinucleotide - reduced + Nitrate <-> Nicotinamide adenine dinucleotide + H2O + Nitrite | cytoplasm | 1.7.1.2 | G_CUI89034__46__1 [CUI89034.1] and G_CUI89034__46__1 [CUI89034.1] | -
NTRIR2y: Nitrate reductase (NADH) | 5 H+ + 3 Nicotinamide adenine dinucleotide phosphate - reduced + Nitrite <-> Ammonium + 3 Nicotinamide adenine dinucleotide phosphate + 2 H2O | cytoplasm | 1.7.1.4 | G_CUI89088__46__1 [CUI89088.1] and G_CUI89060__46__1 [CUI89060.1] | -
NODOx: Nitric oxide dioxygenase | 2 O2 + 2 Nitric oxide + Nicotinamide adenine dinucleotide - reduced -> H+ + Nicotinamide adenine dinucleotide + 2 Nitrate | cytoplasm | 1.14.12.17 | G_CUJ43712__46__1 [CUJ43712.1] | -
PEAMNOpp: Phenethylamine oxidase | Phenethylamine + H2O + O2 -> Ammonium + Phenylacetaldehyde + Hydrogen peroxide | periplasm | 1.4.3.4, 1.4.3.22, 1.4.3.21, 1.4.3.6 | - | -
UREASE: Urea carboxylase | Urea + ATP + Bicarbonate <-> H+ + ADP + Phosphate + Allophanate | cytoplasm | 6.3.4.6 | G_CUI92807__46__1 [CUI92807.1] | -
ALPHNH: Allophanate hydrolase | 3 H+ + H2O + Allophanate <-> 2 Ammonium + 2 CO2 | cytoplasm | 3.5.1.54 | ((G_CUJ62548__46__1 [CUJ62548.1] or G_CUJ06827__46__1 [CUJ06827.1]) and (G_CUJ06803__46__1 [CUJ06803.1] or G_CUJ62568__46__1 [CUJ62568.1])) or G_CUI92776__46__1 [CUI92776.1] | -
NO3R1bpp: Nitrate reductase (Ubiquinol-8) | H2O [periplasm] + Nitrite [periplasm] + Ubiquinone-8 [cytoplasm] <-> Ubiquinol-8 [cytoplasm] + Nitrate [periplasm] | several | - | - | -
OXAMTC: Oxamate transcarbamoylase | Phosphate + Oxalureate -> Oxamate + Carbamoyl phosphate | cytoplasm | 2.1.3.5 | G_CUJ65553__46__1 [CUJ65553.1] | -
CBMKr: Carbamate kinase | Ammonium + ATP + CO2 <-> 2 H+ + ADP + Carbamoyl phosphate | cytoplasm | 2.7.2.2 | G_CUI59356__46__1 [CUI59356.1] | -
CYNTAH: Cyanate aminohydrolase | 3 H+ + Cyanate + Bicarbonate -> Ammonium + 2 CO2 | cytoplasm | 4.2.1.104 | G_CUI33093__46__1 [CUI33093.1] | -
FORA: Formamidase | H2O + Formamide -> Ammonium + Formate | cytoplasm | 3.5.1.49 | G_CUI35824__46__1 [CUI35824.1] | -

Genes: G_CUI81207__46__1, G_CUJ43712__46__1, G_CUI92807__46__1, G_CUJ62548__46__1, G_CUJ06827__46__1, G_CUJ06803__46__1, G_CUJ62568__46__1, G_CUI92776__46__1, G_CUJ40543__46__1, G_CUJ65553__46__1, G_CUI89088__46__1, G_CUI89060__46__1, G_CUI59356__46__1, G_CUI33093__46__1, G_CUI35824__46__1, G_CUI89034__46__1